Cardiolipin Biosynthesis CL(15:0/i-16:0/i-16:0/19:0) (SMP0279642, PW281438)

Organism: Mus musculus
Category: Metabolite Pathway / Metabolic
Propagated by homology from PW206967

Summary:
Cardiolipin (CL) is an important component of the inner mitochondrial membrane where it constitutes about 20% of the total lipid composition. It is essential for the optimal function of numerous enzymes that are involved in mitochondrial energy metabolism (Wikipedia). Cardiolipin biosynthesis occurs mainly in the mitochondria, but there also exists an alternative synthesis route for CDP-diacylglycerol that takes place in the endoplasmic reticulum. This second route may supplement this pathway. All membrane-localized enzymes are coloured dark green in the image. First, dihydroxyacetone phosphate (or glycerone phosphate) from glycolysis is used by the cytosolic enzyme glycerol-3-phosphate dehydrogenase [NAD(+)] to synthesize sn-glycerol 3-phosphate. Second, the mitochondrial outer membrane enzyme glycerol-3-phosphate acyltransferase esterifies an acyl-group to the sn-1 position of sn-glycerol 3-phosphate to form 1-acyl-sn-glycerol 3-phosphate (lysophosphatidic acid or LPA). Third, the enzyme 1-acyl-sn-glycerol-3-phosphate acyltransferase converts LPA into phosphatidic acid (PA or 1,2-diacyl-sn-glycerol 3-phosphate) by esterifying an acyl-group to the sn-2 position of the glycerol backbone. PA is then transferred to the inner mitochondrial membrane to continue cardiolipin synthesis. Fourth, magnesium-dependent phosphatidate cytidylyltransferase catalyzes the conversion of PA into CDP-diacylglycerol. Fifth, CDP-diacylglycerol--glycerol-3-phosphate 3-phosphatidyltransferase synthesizes phosphatidylglycerophosphate (PGP). Sixth, phosphatidylglycerophosphatase and protein-tyrosine phosphatase dephosphorylates PGP to form phosphatidylglycerol (PG). Last, cardiolipin synthase catalyzes the synthesis of cardiolipin by transferring a phosphatidyl group from a second CDP-diacylglycerol to PG. It requires a divalent metal cation cofactor.

References:
PMID 3027100, PMID 3755721, PMID 3015943, PMID 1721057, PMID 16682971, PMID 16141072